One subsystem of 1392476.3 (emmamglass/PATHGENN), a genome-scale metabolic model of Staphylococcus aureus subsp. aureus 6850: 4 reactions and 8 genes.
The model file names no subsystems; reactions are grouped by the subsystem or pathway that their identifiers have in BiGG, VMH, KEGG or MetaCyc, so a group may be only a fragment of its pathway.
Gene identifiers with a prefix, such as mfs:MFS40622_1279, appear to be sequence matches in KEGG and can belong to other species.

1. Reduced Ferredoxin:Acetylene Oxidoreductase (Atp-Hydrolysing), EC 1.18.6.1
   Ethyne + H2O + ATP + H+ + Reducedferredoxin <=> Ethylene + ADP + Phosphate + Oxidizedferredoxin  (cytosol)
   Genes: mfs:MFS40622_1279

2. cis-3-Chloro-2-propene-1-ol:NAD+ oxidoreductase, EC 1.1.1.1
   cis-3-Chloro-2-propene-1-ol + NAD <=> cis-3-Chloroallyl aldehyde + NADH + H+  (cytosol)
   Genes: reh:H16_B1699 or saue:RSAU_000102 or ene:ENT_01630 or sah:SaurJH1_0643

3. rxn06890, EC 1.2.1.3
   H2O + cis-3-Chloroallyl aldehyde => cis-3-Chloroacrylic acid + 3 H+  (cytosol)
   Genes: sue:SAOV_0114 or sue:SAOV_2023 or saue:RSAU_001960

4. Chloroacetaldehyde:NAD+ oxidoreductase, EC 1.2.1.-, 1.2.1.3
   2-Chloroethanal + H2O + NAD <=> Chloroacetic acid + NADH + 2 H+  (cytosol)
   Genes: sue:SAOV_0114 or sue:SAOV_2023 or saue:RSAU_001960

Subsystem: Chloroalkane and chloroalkene degradation